# Cardiolipin Biosynthesis CL(13:0/13:0/15:0/i-24:0) (SMP0665611)

Organism: Rattus norvegicus
Category: Metabolite Pathway / Metabolic
Propagated by homology from SMP0225100

## Description
Cardiolipin (CL) is an important component of the inner mitochondrial membrane where it constitutes about 20% of the total lipid composition. It is essential for the optimal function of numerous enzymes that are involved in mitochondrial energy metabolism (Wikipedia). Cardiolipin biosynthesis occurs mainly in the mitochondria, but there also exists an alternative synthesis route for CDP-diacylglycerol that takes place in the endoplasmic reticulum. This second route may supplement this pathway. All membrane-localized enzymes are coloured dark green in the image. First, dihydroxyacetone phosphate (or glycerone phosphate) from glycolysis is used by the cytosolic enzyme glycerol-3-phosphate dehydrogenase [NAD(+)] to synthesize sn-glycerol 3-phosphate. Second, the mitochondrial outer membrane enzyme glycerol-3-phosphate acyltransferase esterifies an acyl-group to the sn-1 position of sn-glycerol 3-phosphate to form 1-acyl-sn-glycerol 3-phosphate (lysophosphatidic acid or LPA). Third, the enzyme 1-acyl-sn-glycerol-3-phosphate acyltransferase converts LPA into phosphatidic acid (PA or 1,2-diacyl-sn-glycerol 3-phosphate) by esterifying an acyl-group to the sn-2 position of the glycerol backbone. PA is then transferred to the inner mitochondrial membrane to continue cardiolipin synthesis. Fourth, magnesium-dependent phosphatidate cytidylyltransferase catalyzes the conversion of PA into CDP-diacylglycerol. Fifth, CDP-diacylglycerol--glycerol-3-phosphate 3-phosphatidyltransferase synthesizes phosphatidylglycerophosphate (PGP). Sixth, phosphatidylglycerophosphatase and protein-tyrosine phosphatase dephosphorylates PGP to form phosphatidylglycerol (PG). Last, cardiolipin synthase catalyzes the synthesis of cardiolipin by transferring a phosphatidyl group from a second CDP-diacylglycerol to PG. It requires a divalent metal cation cofactor.

## References
PMID 15057822, PMID 22673903, PMID 15489334, PMID 15632090